Cardiolipin Biosynthesis CL(18:0/20:2(11Z,14Z)/22:6(4Z,7Z,10Z,13Z,16Z,19Z)/16:1(9Z)) (SMP0651072)

Organism: Rattus norvegicus
Category: Metabolite Pathway / Metabolic
Propagated by homology from SMP021

Description:
Cardiolipin (CL) is an important component of the inner mitochondrial membrane where it constitutes about 20% of the total lipid composition. It is essential for the optimal function of numerous enzymes that are involved in mitochondrial energy metabolism (Wikipedia). Cardiolipin biosynthesis occurs mainly in the mitochondria, but there also exists an alternative synthesis route for CDP-diacylglycerol that takes place in the endoplasmic reticulum. This second route may supplement this pathway. All membrane-localized enzymes are coloured dark green in the image. First, dihydroxyacetone phosphate (or glycerone phosphate) from glycolysis is used by the cytosolic enzyme glycerol-3-phosphate dehydrogenase [NAD(+)] to synthesize sn-glycerol 3-phosphate. Second, the mitochondrial outer membrane enzyme glycerol-3-phosphate acyltransferase esterifies an acyl-group to the sn-1 position of sn-glycerol 3-phosphate to form 1-acyl-sn-glycerol 3-phosphate (lysophosphatidic acid or LPA). Third, the enzyme 1-acyl-sn-glycerol-3-phosphate acyltransferase converts LPA into phosphatidic acid (PA or 1,2-diacyl-sn-glycerol 3-phosphate) by esterifying an acyl-group to the sn-2 position of the glycerol backbone. PA is then transferred to the inner mitochondrial membrane to continue cardiolipin synthesis. Fourth, magnesium-dependent phosphatidate cytidylyltransferase catalyzes the conversion of PA into CDP-diacylglycerol. Fifth, CDP-diacylglycerol--glycerol-3-phosphate 3-phosphatidyltransferase synthesizes phosphatidylglycerophosphate (PGP). Sixth, phosphatidylglycerophosphatase and protein-tyrosine phosphatase dephosphorylates PGP to form phosphatidylglycerol (PG). Last, cardiolipin synthase catalyzes the synthesis of cardiolipin by transferring a phosphatidyl group from a second CDP-diacylglycerol to PG. It requires a divalent metal cation cofactor.

References:
PMID 15057822, PMID 22673903, PMID 15489334, PMID 15632090